Glycerolipid metabolism in Arabidopsis thaliana
Subsystem of manualGapfilling (sysbiolux/ISB705MetabolicNetworkModeling), a genome-scale metabolic model of Arabidopsis thaliana. It holds 9 reactions and 32 genes.

- 1,2-Diacyl-sn-glycerol + UDP-D-galactose -> 1,2-Diacyl-3-beta-D-galactosyl-sn-glycerol + UDP in the unknownCompartment3. 1,2-diacylglycerol 3-beta-galactosyltransferase, putative / monogalactosyldiacylglycerol synthase, putative / MGDG synthase, putative, encoded by MGDC [AT2G11810] or MGD1 [AT4G31780] or MGD2 [AT5G20410]. GENE_LIST: AT2G11810 AT4G31780 AT5G20410
Gene Name:
Enzyme Name: 1,2-diacylglycerol 3-beta-galactosyltransferase, putative / monogalactosyldiacylglycerol synthase, putative / MGDG synthase, putative
EC: 2.4.1.46
- 3-beta-D-Galactosyl-sn-glycerol + H2O_c -> Galactose + Glycerol in the unknownCompartment3. glycosyl hydrolase family 35 protein, encoded by BGAL2 [AT3G52840] or AT3G54440. GENE_LIST: AT3G52840 AT3G54440
Gene Name:
Enzyme Name: glycosyl hydrolase family 35 protein
EC: 3.2.1.23
- ATP_c + Glycerol -> ADP_c + sn-Glycerol 3-phosphate in the unknownCompartment3. glycerol kinase, putative, encoded by NHO1 [AT1G80460]. GENE_LIST: AT1G80460
Gene Name:
Enzyme Name: glycerol kinase, putative
EC: 2.7.1.30
- Glycerol + NAD+ <-> D-Glyceraldehyde + H+_c + NADH in the unknownCompartment3. alcohol dehydrogenase, putative, no gene assigned. GENE_LIST:
Gene Name:
Enzyme Name: alcohol dehydrogenase, putative
EC: 1.1.1.21 1.1.1.72
- D-Glyceraldehyde + H2O_c + NAD+ <-> D-Glycerate_c + H+_c + NADH in the unknownCompartment3. aldehyde dehydrogenase, mitochondrial (ALDH3), encoded by ALDH2B7 [AT1G23800] or ALDH7B4 [AT1G54100] or ALDH2B4 [AT3G48000] or ALDH3I1 [AT4G34240]. GENE_LIST: AT1G23800 AT1G54100 AT3G48000 AT4G34240
Gene Name:
Enzyme Name: aldehyde dehydrogenase, mitochondrial (ALDH3)
EC: 1.2.1.3
- 3-D-Glucosyl-1,2-diacylglycerol + UDP-glucose -> Diglucosyl-diacylglycerol + UDP in the unknownCompartment3. xyloglucan fucosyltransferase, putative (FUT7), encoded by CALS1 [AT1G05570] or AT1G11880 or AT1G14070 or FUT6 [AT1G14080] or EBS3 [AT1G16900] or EBS1 [AT1G71220] or FUT13 [AT1G71990] or AT1G78800 or FUT2 [AT2G03210] or CALS5 [AT2G13680] or FUT10 [AT2G15350] or FUT5 [AT2G15370] or LEW3 [AT2G40190] or AT2G44660 or GAUT9 [AT3G02350] or QUA1 [AT3G25140] or SQD2 [AT5G01220] or ALG10 [AT5G02410] or AT5G14850 or PNT1 [AT5G22130] or AT5G38460. GENE_LIST: AT1G05570 AT1G11880 AT1G14070 AT1G14080 AT1G16900 AT1G71220 AT1G71990 AT1G78800 AT2G03210 AT2G13680 AT2G15350 AT2G15370 AT2G40190 AT2G44660 AT3G02350 AT3G25140 AT5G01220 AT5G02410 AT5G14850 AT5G22130 AT5G38460
Gene Name:
Enzyme Name: xyloglucan fucosyltransferase, putative (FUT7)
EC: 2.4.1.-
- Digalactosyl-diacylglycerol + H2O_c -> 1,2-Diacyl-3-beta-D-galactosyl-sn-glycerol + Galactose in the unknownCompartment3. alpha-galactosidase, putative / melibiase, putative / alpha-D-galactoside galactohydrolase, putative, encoded by AT3G56310. GENE_LIST: AT3G56310
Gene Name:
Enzyme Name: alpha-galactosidase, putative / melibiase, putative / alpha-D-galactoside galactohydrolase, putative
EC: 3.2.1.22
- Diacylglycerol + UDP-6-sulfoquinovose -> Sulfoquinovosyldiacylglycerol + UDP in the unknownCompartment3. UDP-sulfoquinovose:DAG sulfoquinovosyltransferase (sulfolipid synthase) (SQD2), encoded by CALS1 [AT1G05570] or AT1G11880 or AT1G14070 or FUT6 [AT1G14080] or EBS3 [AT1G16900] or EBS1 [AT1G71220] or FUT13 [AT1G71990] or AT1G78800 or FUT2 [AT2G03210] or CALS5 [AT2G13680] or FUT10 [AT2G15350] or FUT5 [AT2G15370] or LEW3 [AT2G40190] or AT2G44660 or GAUT9 [AT3G02350] or QUA1 [AT3G25140] or SQD2 [AT5G01220] or ALG10 [AT5G02410] or AT5G14850 or PNT1 [AT5G22130] or AT5G38460. GENE_LIST: AT1G05570 AT1G11880 AT1G14070 AT1G14080 AT1G16900 AT1G71220 AT1G71990 AT1G78800 AT2G03210 AT2G13680 AT2G15350 AT2G15370 AT2G40190 AT2G44660 AT3G02350 AT3G25140 AT5G01220 AT5G02410 AT5G14850 AT5G22130 AT5G38460
Gene Name:
Enzyme Name: UDP-sulfoquinovose:DAG sulfoquinovosyltransferase (sulfolipid synthase) (SQD2)
EC: 2.4.1.-
- ATP_p + D-Glycerate_p <-> 3-Phospho-D-glycerate_p + ADP_p in the unknownCompartment6. glycerate kinase, no gene assigned. GENE_LIST:
Gene Name:
Enzyme Name: glycerate kinase
EC: 2.7.1.31

Genes: NHO1, ALDH2B7, ALDH7B4, ALDH2B4, ALDH3I1, MGDC, MGD1, MGD2, BGAL2, AT3G54440, CALS1, AT1G11880, AT1G14070, FUT6, EBS3, EBS1, FUT13, AT1G78800, FUT2, CALS5, FUT10, FUT5, LEW3, AT2G44660, GAUT9, QUA1, SQD2, ALG10, AT5G14850, PNT1, AT5G38460, AT3G56310